One subsystem of AGORA2 Bifidobacterium asteroides Hma3, a genome-scale metabolic model of Bifidobacterium asteroides Hma3, version 2.01: 16 reactions and 16 genes.

- cellobiose + Water -> 2 D-glucose in the cytosol. 1,4-beta-D-Glucan glucohydrolase (EC 3.2.1.21), encoded by JF71_RS00860 or JF71_RS00085 or JF71_RS02415 or JF71_RS00080 or JF71_RS05350 or JF71_RS02845.
- Water + alpha-Methyl-D-glucoside <-> D-glucose + methanol in the cytosol. beta-glucosidase (methyl-alpha-D-glucoside) (EC 3.2.1.21), encoded by JF71_RS02415 or JF71_RS00085 or JF71_RS00080 or JF71_RS00860 or JF71_RS05350 or JF71_RS02845.
- Water + beta-Methylglucoside <-> D-glucose + methanol in the cytosol. beta-glucosidase (EC 3.2.1.21), encoded by JF71_RS05350 or JF71_RS02845 or JF71_RS00085 or JF71_RS02415 or JF71_RS00080 or JF71_RS00860.
- Maltose + hydrogenphosphate <-> beta D-Glucose 1-phosphate + D-glucose in the cytosol. Maltose phosphorylase (EC 2.4.1.8), encoded by JF71_RS00900 and JF71_RS00900.
- hydrogenphosphate + Trehalose <-> beta D-Glucose 1-phosphate + D-glucose in the cytosol. alpha,alpha-Trehalose:orthophosphate beta-D-glucosyltransferase (EC 2.4.1.64), encoded by JF71_RS00900 and JF71_RS00900.
- Dextrin + 5 Water -> 6 D-glucose in the cytosol. Maltodextrin glucosidase (dextrin) (EC 3.2.1.20), encoded by JF71_RS01970 or JF71_RS00565.
- Water + Sucrose 6-phosphate -> D-Fructose + D-Glucose 6-phosphate in the cytosol. beta-fructofuranosidase (EC 3.2.1.26), encoded by JF71_RS02575 or JF71_RS00690.
- D-Glucose 6-phosphate + UDPglucose -> proton + alpha,alpha-Trehalose 6-phosphate + UDP in the cytosol. alpha,alpha-trehalose-phosphate synthase (UDP-forming) (EC 2.4.1.15), encoded by JF71_RS00570.
- Water + Isomaltose, Brachiose -> 2 D-glucose in the cytosol. Isomaltose 6-alpha-D-glucanohydrolase (EC 3.2.1.10), encoded by JF71_RS01970 or JF71_RS00565.
- Water + maltoheptaose -> D-glucose + Maltohexaose in the cytosol. Maltodextrin glucosidase (maltoheptaose) (EC 3.2.1.1), encoded by JF71_RS01970 or JF71_RS00565.
- Water + Maltohexaose -> D-glucose + maltopentaose in the cytosol. Maltodextrin glucosidase (maltohexaose) (EC 3.2.1.1), encoded by JF71_RS00565 or JF71_RS01970.
- Water + maltopentaose -> D-glucose + Maltotetraose in the cytosol. Maltodextrin glucosidase (maltopentaose) (EC 3.2.1.1), encoded by JF71_RS00565 or JF71_RS01970.
- Water + Maltotetraose -> D-glucose + maltotriose in the cytosol. Maltodextrin glucosidase (maltotetraose) (EC 3.2.1.1), encoded by JF71_RS00565 or JF71_RS01970.
- Water + maltotriose -> D-glucose + Maltose in the cytosol. Maltodextrin Glucosidase (Maltotriose) (EC 3.2.1.20), encoded by JF71_RS01970 or JF71_RS00565.
- Water + Maltose -> 2 D-glucose in the cytosol. Alpha-Glucosidase (EC 3.2.1.20), encoded by (JF71_RS01970 or JF71_RS00565) or (JF71_RS01985 or JF71_RS08335 or JF71_RS02920).
- Trehalose <-> Maltose in the cytosol. maltose trehalose isomerase (EC 5.4.99.16), encoded by JF71_RS00680.

Genes: JF71_RS00860, JF71_RS00085, JF71_RS02415, JF71_RS00080, JF71_RS05350, JF71_RS02845, JF71_RS01970, JF71_RS00565, JF71_RS02575, JF71_RS00690, JF71_RS01985, JF71_RS08335, JF71_RS02920, JF71_RS00900, JF71_RS00680, JF71_RS00570

Subsystem: Starch and sucrose metabolism